A KEGG organism pathway
Organism: Pantoea sp. PSNIH2 (Prokaryotes > Bacteria > Enterobacteria > Pantoea)
Genes are placed on KEGG's reference pathway by orthology. The organism may not use every step.

## Reactions
  Malonyl-CoA + Acyl-carrier protein => Malonyl-[acyl-carrier protein]. Malonyl-CoA + Acyl-carrier protein <=> CoA + Malonyl-[acyl-carrier protein] (R01626, EC 2.3.1.39). Catalysed by [acyl-carrier-protein] S-malonyltransferase: PSNIH2_10275, PSNIH2_10570.
  Apo-[acyl-carrier protein] => Acyl-carrier protein. CoA + Apo-[acyl-carrier protein] <=> Adenosine 3',5'-bisphosphate + Acyl-carrier protein (R01625, EC 2.7.8.7). Catalysed by holo-[acyl-carrier protein] synthase: acpS (PSNIH2_03050), PSNIH2_10635.

## Other genes on the map
  PSNIH2_10265: acyl carrier protein [K02078]
  PSNIH2_10620: acyl carrier protein [K02078]

This pathway is Mycolic acid biosynthesis - Pantoea sp. PSNIH2.
KEGG pathway panp00074
Class: Metabolism > Lipid metabolism

Mycolic acids are alpha-alkyl, beta-hydroxy long-chain fatty acids, which are essential components of the cell walls of mycobacteria and related bacteria such as Nocardia and Rhodococcus. The structures of mycolic acids are composed of a meromycolic chain and an alpha-branch. Functional groups and carbon chain lengths vary depending on the genus, species and strain levels of bacteria. Corynebacteria also synthesize mycolic acids, called corynomycolic acids, which are shorter and less modified than mycobacterial mycolic acids. In mycobacteria, the biosynthetic pathway starts with de novo synthesis and elongation of fatty acids by FAS I and FAS II, respectively. FAS II products undergo further elongation, desaturation and modification to produce meromycolic acids, while carboxylation of very-long-chain acyl-CoA further elongated by FAS I yields carboxyacyl-CoA (alpha-branch). Mycolic beta-ketoester formed by condensation of the activated meromycolic chain and the carboxylated acyl chain, upon reduction, leads to the mature mycolate, TMM (trehalose monomycolate). Mycolyltransferase (Ag85) then catalyzes the transfer of a mycolate from TMM to the cell wall arabinogalactan and to other TMMs to form mAGP and TDM (trehalose dimycolate), respectively.
